Cardiolipin Biosynthesis CL(18:0/20:0/20:1(11Z)/22:0) (SMP0081489, PW082505)

Organism: Arabidopsis thaliana
Category: Metabolic

Summary
Cardiolipin (CL) is an important component of the inner mitochondrial membrane, and it is essential for the optimal function of numerous enzymes that are involved in mitochondrial energy metabolism (Wikipedia). Cardiolipin biosynthesis occurs mainly in the mitochondria. All membrane-localized enzymes are coloured dark green in the image. First, dihydroxyacetone phosphate (or glycerone phosphate) from glycolysis is used by the chloroplastic enzyme glycerol-3-phosphate dehydrogenase [NAD(+)] to synthesize sn-glycerol 3-phosphate. Second, the mitochondrial enzyme glycerol-3-phosphate acyltransferase esterifies an acyl-group to the sn-1 position of sn-glycerol 3-phosphate to form 1-acyl-sn-glycerol 3-phosphate (lysophosphatidic acid or LPA). Third, the enzyme 1-acyl-sn-glycerol-3-phosphate acyltransferase converts LPA into phosphatidic acid (PA or 1,2-diacyl-sn-glycerol 3-phosphate) by esterifying an acyl-group to the sn-2 position of the glycerol backbone. PA is then transferred to the inner mitochondrial membrane to continue cardiolipin synthesis. Fourth, magnesium-dependent phosphatidate cytidylyltransferase catalyzes the conversion of PA into CDP-diacylglycerol. Fifth, CDP-diacylglycerol--glycerol-3-phosphate 3-phosphatidyltransferase synthesizes phosphatidylglycerophosphate (PGP). Sixth, phosphatidylglycerophosphatase and protein-tyrosine phosphatase dephosphorylates PGP to form phosphatidylglycerol (PG). Last, cardiolipin synthase catalyzes the synthesis of cardiolipin by transferring a phosphatidyl group from a second CDP-diacylglycerol to PG. It requires a divalent metal cation cofactor.

Steps
1. NADH + Dihydroxyacetone phosphate + Hydrogen Ion => NAD + Glycerol 3-phosphate; catalysed by Glycerol-3-phosphate dehydrogenase [NAD(+)], chloroplastic (DHAPRD)
2. Stearoyl-CoA + Glycerol 3-phosphate => Coenzyme A + LPA(18:0/0:0); catalysed by glycerol-3-phosphate acyltransferase 1 (GPAT1)
3. Eicosanoyl-CoA + LPA(18:0/0:0) => Coenzyme A + PA(18:0/20:0); catalysed by 1-acyl-sn-glycerol-3-phosphate acyltransferase 3 (LPAT3)
4. Transport: PA(18:0/20:0) [Mitochondrial Outer Membrane] => PA(18:0/20:0) [Mitochondrial Inner Membrane]
5. PA(18:0/20:0) + Cytidine triphosphate => CDP-DG(18:0/20:0) + Pyrophosphate; catalysed by Phosphatidate cytidylyltransferase 1 (CDS1); EC 2.7.7.41
6. CDP-DG(18:0/20:0) + Glycerol 3-phosphate => Cytidine monophosphate + PGP(18:0/20:0); catalysed by CDP-diacylglycerol--glycerol-3-phosphate 3-phosphatidyltransferase 1, chloroplastic (PGP1); EC 2.7.8.5
7. Water + PGP(18:0/20:0) => PG(18:0/20:0) + Phosphate; catalysed by Putative dual specificity protein phosphatase DSP8 (AT2G35680)
8. CDP-DG(20:1(11Z)/22:0) + PG(18:0/20:0) => Cytidine monophosphate + CL(18:0/20:0/20:1(11Z)/22:0); catalysed by Cardiolipin synthase (CMP-forming), mitochondrial (CLS)

Linked pathways
Glycolysis via Dihydroxyacetone phosphate

Proteins
Cardiolipin synthase (CMP-forming), mitochondrial (CLS, Q93YW7); Phosphatidate cytidylyltransferase 1 (CDS1, O04928); 1-acyl-sn-glycerol-3-phosphate acyltransferase 3 (LPAT3, Q9SYC8); Putative dual specificity protein phosphatase DSP8 (AT2G35680, Q9ZQP1); glycerol-3-phosphate acyltransferase 1 (GPAT1, Q9SHJ5); CDP-diacylglycerol--glycerol-3-phosphate 3-phosphatidyltransferase 1, chloroplastic (PGP1, O80952); Glycerol-3-phosphate dehydrogenase [NAD(+)] 1, chloroplastic (DHAPRD, Q9SCX9)

Metabolites
CDP-DG(18:0/20:0); CDP-DG(20:1(11Z)/22:0); CL(18:0/20:0/20:1(11Z)/22:0); Coenzyme A; Cytidine monophosphate; Cytidine triphosphate; Dihydroxyacetone phosphate; Eicosanoyl-CoA; Glycerol 3-phosphate; Hydrogen Ion; LPA(18:0/0:0); NAD; NADH; PA(18:0/20:0); PG(18:0/20:0); PGP(18:0/20:0); Phosphate; Pyrophosphate; Stearoyl-CoA; Water